Salmonella_enterica_subsp._enterica_serovar_Typhimurium_str._LT2_SEED_model (yw595/SEED): Valine, leucine and isoleucine degradation
Organism: Salmonella enterica subsp. enterica serovar Typhimurium str. LT2
8 reactions and 6 genes.
The model file names no subsystems; reactions are grouped by the subsystem or pathway that their identifiers have in BiGG, VMH, KEGG or MetaCyc, so a group may be only a fragment of its pathway.

reaction | equation | compartment | EC | gene rule | PMID
L-Isoleucine:2-oxoglutarate aminotransferase | 2-Oxoglutarate + L-Isoleucine <=> L-Glutamate + 3MOP | cytosol | 2.6.1.42 | peg.4125 | -
L-Leucine:2-oxoglutarate aminotransferase | 2-Oxoglutarate + L-Leucine <=> L-Glutamate + 4MOP | cytosol | 2.6.1.6 | peg.4125 | -
L-Valine:2-oxoglutarate aminotransferase | 2-Oxoglutarate + L-Valine <=> L-Glutamate + 3-Methyl-2-oxobutanoate | cytosol | 2.6.1.6 | peg.4125 | -
(S)-3-Hydroxyisobutyryl-CoA hydro-lyase | H2O + Methacrylyl-CoA <=> (S)-3-Hydroxyisobutyryl-CoA | cytosol | 4.2.1.17 | (peg.4202) or (peg.2527) | -
(S)-3-Hydroxyisobutyryl-CoA hydrolase | H2O + (S)-3-Hydroxyisobutyryl-CoA => CoA + H+ + 3-Hydroxyisobutyrate | cytosol | 3.1.2.4 | AUTOCOMPLETION | -
(2S,3S)-3-hydroxy-2-methylbutanoyl-CoA:NAD+ oxidoreductase | NAD + 2-methyl-3-hydroxy-butyryl-CoA <=> NADH + H+ + 2-Methylacetoacetyl-CoA | cytosol | 1.1.1.35 | (peg.4202) or (peg.2527) | -
Propanoyl-CoA:acetyl-CoA C-acyltransferase | Acetyl-CoA + Propionyl-CoA <=> CoA + 2-Methylacetoacetyl-CoA | cytosol | 2.3.1.16 | (peg.2528) or (peg.4201) | -
(2S,3S)-3-Hydroxy-2-methylbutanoyl-CoA hydro-liase | 2-methyl-3-hydroxy-butyryl-CoA <=> H2O + Tiglyl-CoA | cytosol | 4.2.1.17 | (peg.4202) or (peg.2527) | -

Genes: peg.4125, peg.4202, peg.2527, peg.2528, peg.4201, AUTOCOMPLETION